Streptomycin biosynthesis - Rhodococcus sp. WAY2
KEGG pathway rhwy00521
Organism: Rhodococcus sp. WAY2 (Prokaryotes > Bacteria > Actinomycetota > Rhodococcus)
Projected from a reference pathway through KEGG orthologs, so not all of it need apply to this organism.
Only part of this genome's gene assignments is listed here.
Class: Metabolism > Biosynthesis of other secondary metabolites

[dTDP-L-Rha biosynthesis, Glc-1P => dTDP-L-Rha (module M00793, complete in this genome)]
Step 1: D-Glucose 1-phosphate => dTDP-glucose. Reaction R02328.
Step 2: dTDP-glucose => dTDP-4-oxo-6-deoxy-D-glucose. dTDP-glucose <=> dTDP-4-oxo-6-deoxy-D-glucose + H2O (R06513, EC 4.2.1.46). Catalysed by dTDP-glucose 4,6-dehydratase: rmlB (GFS60_00494), rfbB (GFS60_03105), rmlB (GFS60_04671).
Step 3: dTDP-4-oxo-6-deoxy-D-glucose => dTDP-4-dehydro-beta-L-rhamnose. Reaction R06514.
Step 4: dTDP-4-dehydro-beta-L-rhamnose => dTDP-L-rhamnose. dTDP-L-rhamnose + NADP+ <=> dTDP-4-dehydro-beta-L-rhamnose + NADPH + H+ (R02777, EC 1.1.1.133). Catalysed by dTDP-4-dehydrorhamnose reductase: rfbD (GFS60_05515).

[Further reactions]
- D-Glucose 1-phosphate <=> D-Glucose 6-phosphate (R08639, EC 5.4.2.2). Catalysed by phosphoglucomutase: pgm (GFS60_05621).
- D-Glucose 6-phosphate <=> 1D-myo-Inositol 3-phosphate (R07324, EC 5.5.1.4). Catalysed by myo-inositol-1-phosphate synthase: ino1 (GFS60_03473).
- myo-Inositol => 2,4,6/3,5-Pentahydroxycyclohexanone. myo-Inositol + NAD+ <=> 2,4,6/3,5-Pentahydroxycyclohexanone + NADH + H+ (R01183, EC 1.1.1.18). Catalysed by myo-inositol 2-dehydrogenase / D-chiro-inositol 1-dehydrogenase: iolG (GFS60_02400).

[Modules complete in this genome]
- dTDP-L-Rha biosynthesis, Glc-1P => dTDP-L-Rha (M00793)
